A KEGG organism pathway
Organism: Candidatus Palibaumannia cicadellinicola BGSS (Prokaryotes > Bacteria > other Gammaproteobacteria > Palibaumannia)
Projected from a reference pathway through KEGG orthologs, so not all of it need apply to this organism.
Only part of this genome's gene assignments is listed here.

Reactions
sn-Glycerol 3-phosphate => 1-Acyl-sn-glycerol 3-phosphate. sn-Glycerol 3-phosphate + Acyl-CoA <=> 1-Acyl-sn-glycerol 3-phosphate + CoA (R00851, EC 2.3.1.15). Catalysed by glycerol-3-phosphate O-acyltransferase: IM45_051.
1-Acyl-sn-glycerol 3-phosphate => Phosphatidate. Phosphatidate + CoA <=> 1-Acyl-sn-glycerol 3-phosphate + Acyl-CoA (R02241, EC 2.3.1.51). Catalysed by 1-acyl-sn-glycerol-3-phosphate acyltransferase: IM45_1367.
Acyl-[acyl-carrier protein] => Acyl phosphate. Acyl-[acyl-carrier protein] + Orthophosphate <=> Acyl phosphate + Acyl-carrier protein (R12240, EC 2.3.1.274). Catalysed by phosphate acyltransferase: IM45_974.

Name of this pathway: Glycerolipid metabolism - Candidatus Palibaumannia cicadellinicola BGSS
KEGG pathway bcib00561
Class: Metabolism > Lipid metabolism
